Phenylalanine metabolism in Bradyrhizobium diazoefficiens USDA 110
Subsystem of Bradyrhizobium japonicum USDA 110 (ModelSEED/ProjectNotebooks), a genome-scale metabolic model of Bradyrhizobium diazoefficiens USDA 110. It holds 11 reactions and 11 genes.
The model file names no subsystems; reactions are grouped by the subsystem or pathway that their identifiers have in BiGG, VMH, KEGG or MetaCyc, so a group may be only a fragment of its pathway.

1. 2-oxopent-4-enoate hydratase (rxn01893), EC 4.2.1.80
   Oxopent-4-enoate + H2O → 4-Hydroxy-2-oxovalerate  (cytosol)
   Genes: peg_622

2. 2-phenylacetamide amidohydrolase (rxn01843), EC 3.5.1.4
   H+ + 2-Phenylacetamide + H2O ⇌ NH3 + PACT  (cytosol)
   Genes: peg_973

3. Phenylacetate:CoA ligase (rxn01842), EC 6.2.1.30
   PACT + CoA + ATP → Phenylacetyl-CoA + AMP + PPi  (cytosol)
   Genes: peg_2897

4. (S)-3-hydroxyacyl-CoA:NAD+ oxidoreductase (rxn04750), EC 1.1.1.157, 1.1.1.35
   NAD + (3S)-3-Hydroxyadipyl-CoA ⇌ H+ + NADH + 3-Oxoadipyl-CoA  (cytosol)
   Genes: peg_7821

5. Succinyl-CoA:acetyl-CoA C-acyltransferase (rxn00598), EC 2.3.1.-, 2.3.1.16, 2.3.1.174
   Succinyl-CoA + Acetyl-CoA ⇌ 3-Oxoadipyl-CoA + CoA  (cytosol)
   Genes: peg_925

6. 2,3-dihydroxyphenylpropionate dehydrogenase (rxn04599), EC 1.3.1.87
   NAD + cis-3-(3-carboxyethyl)-3,5-cyclohexadiene-1,2-diol ⇌ H+ + 2,3-Dihydroxyphenylpropanoate + NADH  (cytosol)
   Genes: peg_5898

7. L-Phenylalanine:2-oxoglutarate aminotransferase (rxn00493), EC 2.6.1.1, 2.6.1.5, 2.6.1.57
   L-Phenylalanine + 2-Oxoglutarate ⇌ L-Glutamate + Phenylpyruvate  (cytosol)
   Genes: peg_6225 and peg_1397

8. Phenylpyruvate:oxygen oxidoreductase (hydroxylating,decarboxylating) (rxn00999), EC 1.13.11.27
   O2 + Phenylpyruvate → 2-Hydroxyphenylacetate + CO2  (cytosol)
   Genes: peg_1053 or peg_339

9. 3-(3-hydroxy-phenyl)propionate hydroxylase (rxn04601), EC 1.14.13.127
   H+ + Dihydro-3-coumaric acid + NADH + O2 → NAD + 2,3-Dihydroxyphenylpropanoate + H2O  (cytosol)
   Genes: peg_5284

10. 2,3-dihydroxycinnamate dehydrogenase (rxn04600), EC 1.3.1.87
   NAD + cis-3-(3-Carboxyethenyl)-3,5-cyclohexadiene-1,2-diol ⇌ H+ + NADH + 2,3-dihydroxicinnamic acid  (cytosol)
   Genes: peg_5898

11. 3-hydroxycinnamate hydroxylase (rxn04602), EC 1.14.13.127
   H+ + NADH + 3-Coumaric acid + O2 → NAD + H2O + 2,3-dihydroxicinnamic acid  (cytosol)
   Genes: peg_5284